blankName (QuantitativeBiology/ai-hackathon-humangem): Thiamine metabolism
Organism: Homo sapiens
7 reactions and 6 genes.

1. Thiamin diphosphate phosphohydrolase (MAR08744)
   H2O + thiamin-PP → H+ + Pi + thiamin-P  (mitochondria)
   Genes: NTPCR

2. pyruvate:thiamin diphosphate acetaldehydetransferase (decarboxylating) (MAR08746), EC 1.2.4.1
   H+ + pyruvate + thiamin-PP → 2-(alpha-hydroxyethyl)thiamine-diphosphate + CO2  (mitochondria)
   Genes: (PDHA1 and PDHB) or (PDHA2 and PDHB)

3. ATP:thiamine diphosphotransferase (MAR04204), EC 2.7.6.2
   ATP + thiamin → AMP + H+ + thiamin-PP  (cytosol)
   Genes: TPK1

4. ATP:thiamine-diphosphate phosphotransferase (MAR04206), EC 2.7.6.2
   ATP + thiamin-PP → ADP + thiamin-PPP  (cytosol)
   Genes: TPK1

5. Thiamin-triphosphate phosphohydrolase (MAR04207), EC 3.6.1.28
   H2O + thiamin-PPP → H+ + Pi + thiamin-PP  (cytosol)
   Genes: THTPA

6. Thiamin diphosphate phosphohydrolase (MAR04208), EC 3.6.1.15
   H2O + thiamin-PP → H+ + Pi + thiamin-P  (cytosol)
   Genes: NTPCR

7. thiamin monophosphate phosphohydrolase (MAR08748)
   H2O + thiamin-P → Pi + thiamin  (cytosol)

Genes: TPK1, THTPA, NTPCR, PDHA1, PDHB, PDHA2